# Metabolic pathways - Corynebacterium hindlerae (part 1 of 6)
KEGG pathway chin01100
Organism: Corynebacterium hindlerae (Prokaryotes > Bacteria > Actinomycetota > Corynebacterium)
Projected from a reference pathway through KEGG orthologs, so not all of it need apply to this organism.
Class: Pathway map

[Fatty acid biosynthesis, elongation (module M00083, complete in this genome)]
(1) Acetyl-[acyl-carrier protein] + Malonyl-[acyl-carrier protein] <=> Acetoacetyl-[acp]. Acetyl-[acyl-carrier protein] + Malonyl-[acyl-carrier protein] <=> Acetoacetyl-[acp] + CO2 + Acyl-carrier protein (R04355, EC 2.3.1.-). Catalysed by fatty acid synthase, bacteria type: J5O04_11395.
(2) Acetoacetyl-[acp] <=> (3R)-3-Hydroxybutanoyl-[acyl-carrier protein]. (3R)-3-Hydroxybutanoyl-[acyl-carrier protein] + NADP+ <=> Acetoacetyl-[acp] + NADPH + H+ (R04533, EC 1.1.1.100, 2.3.1.-). Catalysed by 3-oxoacyl-[acyl-carrier protein] reductase: J5O04_10475; fatty acid synthase, bacteria type: J5O04_11395.
(3) (3R)-3-Hydroxybutanoyl-[acyl-carrier protein] <=> But-2-enoyl-[acyl-carrier protein]. (3R)-3-Hydroxybutanoyl-[acyl-carrier protein] <=> But-2-enoyl-[acyl-carrier protein] + H2O (R04428, EC 2.3.1.-). Catalysed by fatty acid synthase, bacteria type: J5O04_11395.
(4) But-2-enoyl-[acyl-carrier protein] <=> Butyryl-[acp]. Butyryl-[acp] + NAD+ <=> But-2-enoyl-[acyl-carrier protein] + NADH + H+ (R04429, EC 2.3.1.-). Catalysed by fatty acid synthase, bacteria type: J5O04_11395.
(5) Butyryl-[acp] + Malonyl-[acyl-carrier protein] <=> 3-Oxohexanoyl-[acp]. Butyryl-[acp] + Malonyl-[acyl-carrier protein] <=> 3-Oxohexanoyl-[acp] + CO2 + Acyl-carrier protein (R04952, EC 2.3.1.-). Catalysed by fatty acid synthase, bacteria type: J5O04_11395.
(6) 3-Oxohexanoyl-[acp] <=> (3R)-3-Hydroxyhexanoyl-[acyl-carrier protein]. (3R)-3-Hydroxyhexanoyl-[acyl-carrier protein] + NADP+ <=> 3-Oxohexanoyl-[acp] + NADPH + H+ (R04953, EC 1.1.1.100, 2.3.1.-). Catalysed by 3-oxoacyl-[acyl-carrier protein] reductase: J5O04_10475; fatty acid synthase, bacteria type: J5O04_11395.
(7) (3R)-3-Hydroxyhexanoyl-[acyl-carrier protein] <=> trans-Hex-2-enoyl-[acp]. (3R)-3-Hydroxyhexanoyl-[acyl-carrier protein] <=> trans-Hex-2-enoyl-[acp] + H2O (R04954, EC 2.3.1.-). Catalysed by fatty acid synthase, bacteria type: J5O04_11395.
(8) trans-Hex-2-enoyl-[acp] <=> Hexanoyl-[acp]. Hexanoyl-[acp] + NAD+ <=> trans-Hex-2-enoyl-[acp] + NADH + H+ (R04955, EC 2.3.1.-). Catalysed by fatty acid synthase, bacteria type: J5O04_11395.
(9) Hexanoyl-[acp] + Malonyl-[acyl-carrier protein] <=> 3-Oxooctanoyl-[acp]. Hexanoyl-[acp] + Malonyl-[acyl-carrier protein] <=> 3-Oxooctanoyl-[acp] + CO2 + Acyl-carrier protein (R04957, EC 2.3.1.-). Catalysed by fatty acid synthase, bacteria type: J5O04_11395.
(10) 3-Oxooctanoyl-[acp] <=> (3R)-3-Hydroxyoctanoyl-[acyl-carrier protein]. (3R)-3-Hydroxyoctanoyl-[acyl-carrier protein] + NADP+ <=> 3-Oxooctanoyl-[acp] + NADPH + H+ (R04536, EC 1.1.1.100, 2.3.1.-). Catalysed by 3-oxoacyl-[acyl-carrier protein] reductase: J5O04_10475; fatty acid synthase, bacteria type: J5O04_11395.
(11) (3R)-3-Hydroxyoctanoyl-[acyl-carrier protein] <=> trans-Oct-2-enoyl-[acp]. (3R)-3-Hydroxyoctanoyl-[acyl-carrier protein] <=> trans-Oct-2-enoyl-[acp] + H2O (R04537, EC 2.3.1.-). Catalysed by fatty acid synthase, bacteria type: J5O04_11395.
(12) trans-Oct-2-enoyl-[acp] <=> Octanoyl-[acp]. Octanoyl-[acp] + NAD+ <=> trans-Oct-2-enoyl-[acp] + NADH + H+ (R04958, EC 2.3.1.-). Catalysed by fatty acid synthase, bacteria type: J5O04_11395.
(13) Octanoyl-[acp] + Malonyl-[acyl-carrier protein] <=> 3-Oxodecanoyl-[acp]. Octanoyl-[acp] + Malonyl-[acyl-carrier protein] <=> 3-Oxodecanoyl-[acp] + CO2 + Acyl-carrier protein (R04960, EC 2.3.1.-). Catalysed by fatty acid synthase, bacteria type: J5O04_11395.
(14) 3-Oxodecanoyl-[acp] <=> (3R)-3-Hydroxydecanoyl-[acyl-carrier protein]. (3R)-3-Hydroxydecanoyl-[acyl-carrier protein] + NADP+ <=> 3-Oxodecanoyl-[acp] + NADPH (R04534, EC 1.1.1.100, 2.3.1.-). Catalysed by 3-oxoacyl-[acyl-carrier protein] reductase: J5O04_10475; fatty acid synthase, bacteria type: J5O04_11395.
(15) (3R)-3-Hydroxydecanoyl-[acyl-carrier protein] <=> trans-Dec-2-enoyl-[acp]. (3R)-3-Hydroxydecanoyl-[acyl-carrier protein] <=> trans-Dec-2-enoyl-[acp] + H2O (R04535, EC 2.3.1.-). Catalysed by fatty acid synthase, bacteria type: J5O04_11395.
(16) trans-Dec-2-enoyl-[acp] <=> Decanoyl-[acp]. Decanoyl-[acp] + NAD+ <=> trans-Dec-2-enoyl-[acp] + NADH + H+ (R04961, EC 2.3.1.-). Catalysed by fatty acid synthase, bacteria type: J5O04_11395.
(17) Decanoyl-[acp] + Malonyl-[acyl-carrier protein] <=> 3-Oxododecanoyl-[acp]. Decanoyl-[acp] + Malonyl-[acyl-carrier protein] <=> 3-Oxododecanoyl-[acp] + CO2 + Acyl-carrier protein (R04963, EC 2.3.1.-). Catalysed by fatty acid synthase, bacteria type: J5O04_11395.
(18) 3-Oxododecanoyl-[acp] <=> (3R)-3-Hydroxydodecanoyl-[acyl-carrier protein]. (3R)-3-Hydroxydodecanoyl-[acyl-carrier protein] + NADP+ <=> 3-Oxododecanoyl-[acp] + NADPH + H+ (R04964, EC 1.1.1.100, 2.3.1.-). Catalysed by 3-oxoacyl-[acyl-carrier protein] reductase: J5O04_10475; fatty acid synthase, bacteria type: J5O04_11395.
(19) (3R)-3-Hydroxydodecanoyl-[acyl-carrier protein] <=> trans-Dodec-2-enoyl-[acp]. (3R)-3-Hydroxydodecanoyl-[acyl-carrier protein] <=> trans-Dodec-2-enoyl-[acp] + H2O (R04965, EC 2.3.1.-). Catalysed by fatty acid synthase, bacteria type: J5O04_11395.
(20) trans-Dodec-2-enoyl-[acp] <=> Dodecanoyl-[acyl-carrier protein]. Dodecanoyl-[acyl-carrier protein] + NAD+ <=> trans-Dodec-2-enoyl-[acp] + NADH + H+ (R04724, EC 2.3.1.-). Catalysed by fatty acid synthase, bacteria type: J5O04_11395.
(21) Dodecanoyl-[acyl-carrier protein] + Malonyl-[acyl-carrier protein] <=> 3-Oxotetradecanoyl-[acp]. Dodecanoyl-[acyl-carrier protein] + Malonyl-[acyl-carrier protein] <=> 3-Oxotetradecanoyl-[acp] + CO2 + Acyl-carrier protein (R04726, EC 2.3.1.-). Catalysed by fatty acid synthase, bacteria type: J5O04_11395.
(22) 3-Oxotetradecanoyl-[acp] <=> (3R)-3-Hydroxytetradecanoyl-[acyl-carrier protein]. (3R)-3-Hydroxytetradecanoyl-[acyl-carrier protein] + NADP+ <=> 3-Oxotetradecanoyl-[acp] + NADPH + H+ (R04566, EC 1.1.1.100, 2.3.1.-). Catalysed by 3-oxoacyl-[acyl-carrier protein] reductase: J5O04_10475; fatty acid synthase, bacteria type: J5O04_11395.
(23) (3R)-3-Hydroxytetradecanoyl-[acyl-carrier protein] <=> trans-Tetradec-2-enoyl-[acp]. (3R)-3-Hydroxytetradecanoyl-[acyl-carrier protein] <=> trans-Tetradec-2-enoyl-[acp] + H2O (R04568, EC 2.3.1.-). Catalysed by fatty acid synthase, bacteria type: J5O04_11395.
(24) trans-Tetradec-2-enoyl-[acp] <=> Tetradecanoyl-[acp]. Tetradecanoyl-[acp] + NAD+ <=> trans-Tetradec-2-enoyl-[acp] + NADH + H+ (R04966, EC 2.3.1.-). Catalysed by fatty acid synthase, bacteria type: J5O04_11395.
(25) Tetradecanoyl-[acp] + Malonyl-[acyl-carrier protein] <=> 3-Oxohexadecanoyl-[acp]. Tetradecanoyl-[acp] + Malonyl-[acyl-carrier protein] <=> 3-Oxohexadecanoyl-[acp] + CO2 + Acyl-carrier protein (R04968, EC 2.3.1.-). Catalysed by fatty acid synthase, bacteria type: J5O04_11395.
(26) 3-Oxohexadecanoyl-[acp] <=> (3R)-3-Hydroxypalmitoyl-[acyl-carrier protein]. (3R)-3-Hydroxypalmitoyl-[acyl-carrier protein] + NADP+ <=> 3-Oxohexadecanoyl-[acp] + NADPH + H+ (R04543, EC 1.1.1.100, 2.3.1.-). Catalysed by 3-oxoacyl-[acyl-carrier protein] reductase: J5O04_10475; fatty acid synthase, bacteria type: J5O04_11395.
(27) (3R)-3-Hydroxypalmitoyl-[acyl-carrier protein] <=> trans-Hexadec-2-enoyl-[acp]. (3R)-3-Hydroxypalmitoyl-[acyl-carrier protein] <=> trans-Hexadec-2-enoyl-[acp] + H2O (R04544, EC 2.3.1.-). Catalysed by fatty acid synthase, bacteria type: J5O04_11395.
(28) trans-Hexadec-2-enoyl-[acp] <=> Hexadecanoyl-[acp]. Hexadecanoyl-[acp] + NAD+ <=> trans-Hexadec-2-enoyl-[acp] + NADH + H+ (R04969, EC 2.3.1.-). Catalysed by fatty acid synthase, bacteria type: J5O04_11395.

[Citrate cycle (TCA cycle, Krebs cycle) (module M00009, complete in this genome)]
(1) Acetyl-CoA + Oxaloacetate <=> Citrate. Citrate + CoA <=> Acetyl-CoA + H2O + Oxaloacetate (R00351, EC 2.3.3.1, 2.3.3.5). Catalysed by citrate synthase: J5O04_05100; 2-methylcitrate synthase: J5O04_04260.
(2) Citrate <=> Isocitrate. Citrate <=> cis-Aconitate + H2O (R01325, EC 4.2.1.3). Catalysed by aconitate hydratase A / 2-methylisocitrate dehydratase: can (J5O04_08000). Then: Isocitrate <=> cis-Aconitate + H2O (R01900, EC 4.2.1.3). Catalysed by aconitate hydratase A / 2-methylisocitrate dehydratase: can. Alternatively: Citrate <=> Isocitrate (R01324, EC 4.2.1.3). Catalysed by aconitate hydratase A / 2-methylisocitrate dehydratase: can.
(3) Isocitrate <=> 2-Oxoglutarate. Isocitrate + NADP+ <=> Oxalosuccinate + NADPH + H+ (R01899, EC 1.1.1.42). Catalysed by isocitrate dehydrogenase: J5O04_04115. Then: Oxalosuccinate <=> 2-Oxoglutarate + CO2 (R00268, EC 1.1.1.42). Catalysed by isocitrate dehydrogenase: J5O04_04115. Alternatively: Isocitrate + NADP+ <=> 2-Oxoglutarate + CO2 + NADPH + H+ (R00267, EC 1.1.1.42). Catalysed by isocitrate dehydrogenase: J5O04_04115.
(4) 2-Oxoglutarate + Enzyme N6-(lipoyl)lysine => [Dihydrolipoyllysine-residue succinyltransferase] S-succinyldihydrolipoyllysine. 2-Oxoglutarate + Thiamin diphosphate <=> 3-Carboxy-1-hydroxypropyl-ThPP + CO2 (R00621, EC 1.2.4.2). Catalysed by multifunctional 2-oxoglutarate metabolism enzyme: J5O04_09675. Then: 3-Carboxy-1-hydroxypropyl-ThPP + Enzyme N6-(lipoyl)lysine <=> [Dihydrolipoyllysine-residue succinyltransferase] S-succinyldihydrolipoyllysine + Thiamin diphosphate (R03316, EC 1.2.4.2). Catalysed by multifunctional 2-oxoglutarate metabolism enzyme: J5O04_09675. Alternatively: 2-Oxoglutarate + Enzyme N6-(lipoyl)lysine <=> [Dihydrolipoyllysine-residue succinyltransferase] S-succinyldihydrolipoyllysine + CO2 (R01700, EC 1.2.4.2). Catalysed by multifunctional 2-oxoglutarate metabolism enzyme: J5O04_09675.
(5) [Dihydrolipoyllysine-residue succinyltransferase] S-succinyldihydrolipoyllysine => Succinyl-CoA + Enzyme N6-(dihydrolipoyl)lysine. Succinyl-CoA + Enzyme N6-(dihydrolipoyl)lysine <=> CoA + [Dihydrolipoyllysine-residue succinyltransferase] S-succinyldihydrolipoyllysine (R02570, EC 2.3.1.61). Catalysed by multifunctional 2-oxoglutarate metabolism enzyme: J5O04_09675.
(6) Enzyme N6-(dihydrolipoyl)lysine <=> Enzyme N6-(lipoyl)lysine. Enzyme N6-(dihydrolipoyl)lysine + NAD+ <=> Enzyme N6-(lipoyl)lysine + NADH + H+ (R07618, EC 1.8.1.4). Catalysed by dihydrolipoyl dehydrogenase: lpdA (J5O04_02955).
(7) Succinyl-CoA <=> Succinate. ATP + Succinate + CoA <=> ADP + Orthophosphate + Succinyl-CoA (R00405, EC 6.2.1.5). Catalysed by succinyl-CoA synthetase alpha subunit: sucD (J5O04_04825); succinyl-CoA synthetase beta subunit: sucC (J5O04_04820). Alternatively: Succinyl-CoA + Acetate <=> Acetyl-CoA + Succinate (R10343, EC 2.8.3.18). Catalysed by succinyl-CoA:acetate CoA-transferase: J5O04_11780.
(8) Succinate <=> Fumarate. Quinone + Succinate <=> Hydroquinone + Fumarate (R02164, EC 1.3.5.1). Catalysed by succinate dehydrogenase flavoprotein subunit: J5O04_02970; succinate dehydrogenase iron-sulfur subunit: J5O04_02975; succinate dehydrogenase cytochrome b subunit: J5O04_02965.
(9) Fumarate <=> (S)-Malate. (S)-Malate <=> Fumarate + H2O (R01082, EC 4.2.1.2). Catalysed by fumarate hydratase, class II: J5O04_05960.
(10) (S)-Malate <=> Oxaloacetate. (S)-Malate + NAD+ <=> Oxaloacetate + NADH + H+ (R00342, EC 1.1.1.37). Catalysed by malate dehydrogenase: J5O04_11135. Alternatively: (S)-Malate + Quinone <=> Oxaloacetate + Hydroquinone (R00361, EC 1.1.5.4). Catalysed by malate dehydrogenase (quinone): mqo (J5O04_06865).

[Tetrahydrofolate biosynthesis, GTP => THF (module M00126, complete in this genome)]
(1) GTP <=> Formamidopyrimidine nucleoside triphosphate. GTP + H2O <=> Formamidopyrimidine nucleoside triphosphate (R00428, EC 3.5.4.16). Catalysed by GTP cyclohydrolase IA: folE (J5O04_12210).
(2) Formamidopyrimidine nucleoside triphosphate <=> 2,5-Diaminopyrimidine nucleoside triphosphate. Formamidopyrimidine nucleoside triphosphate + H2O <=> 2,5-Diaminopyrimidine nucleoside triphosphate + Formate (R05046, EC 3.5.4.16). Catalysed by GTP cyclohydrolase IA: folE.
(3) 2,5-Diaminopyrimidine nucleoside triphosphate <=> 2,5-Diamino-6-(5'-triphosphoryl-3',4'-trihydroxy-2'-oxopentyl)-amino-4-oxopyrimidine (R05048, EC 3.5.4.16). Catalysed by GTP cyclohydrolase IA: folE.
(4) 2,5-Diamino-6-(5'-triphosphoryl-3',4'-trihydroxy-2'-oxopentyl)-amino-4-oxopyrimidine <=> 7,8-Dihydroneopterin 3'-triphosphate. 7,8-Dihydroneopterin 3'-triphosphate + H2O <=> 2,5-Diamino-6-(5'-triphosphoryl-3',4'-trihydroxy-2'-oxopentyl)-amino-4-oxopyrimidine (R04639, EC 3.5.4.16). Catalysed by GTP cyclohydrolase IA: folE.
(5) 7,8-Dihydroneopterin 3'-triphosphate <=> Dihydroneopterin phosphate. Reaction R04638. No gene is listed for this step.
(6) Dihydroneopterin phosphate <=> 7,8-Dihydroneopterin. Reaction R04621. No gene is listed for this step.
- Alternative to steps 5-6: 7,8-Dihydroneopterin 3'-triphosphate <=> 7,8-Dihydroneopterin. 7,8-Dihydroneopterin 3'-triphosphate + 3 H2O <=> 7,8-Dihydroneopterin + 3 Orthophosphate (R04620, EC 3.1.3.1). Catalysed by alkaline phosphatase D: family.
(7) 7,8-Dihydroneopterin <=> 6-(Hydroxymethyl)-7,8-dihydropterin. 7,8-Dihydroneopterin <=> Glycolaldehyde + 6-(Hydroxymethyl)-7,8-dihydropterin (R03504, EC 4.1.2.25). Catalysed by 7,8-dihydroneopterin aldolase/epimerase/oxygenase: folB (J5O04_12200).
(8) 6-(Hydroxymethyl)-7,8-dihydropterin <=> 6-Hydroxymethyl-7,8-dihydropterin diphosphate. ATP + 6-(Hydroxymethyl)-7,8-dihydropterin <=> AMP + 6-Hydroxymethyl-7,8-dihydropterin diphosphate (R03503, EC 2.7.6.3). Catalysed by 2-amino-4-hydroxy-6-hydroxymethyldihydropteridine diphosphokinase: folK (J5O04_12195).
(9) From the product of step 7: 6-(Hydroxymethyl)-7,8-dihydropterin <=> Dihydropteroate. 6-(Hydroxymethyl)-7,8-dihydropterin + 4-Aminobenzoate <=> Dihydropteroate + H2O (R03066, EC 2.5.1.15). Catalysed by dihydropteroate synthase: folP (J5O04_12205).
(10) From the product of step 8: 6-Hydroxymethyl-7,8-dihydropterin diphosphate <=> Dihydropteroate. 6-Hydroxymethyl-7,8-dihydropterin diphosphate + 4-Aminobenzoate <=> Diphosphate + Dihydropteroate (R03067, EC 2.5.1.15). Catalysed by dihydropteroate synthase: folP.
(11) Dihydropteroate <=> Dihydrofolate. ATP + Dihydropteroate + L-Glutamate <=> ADP + Orthophosphate + Dihydrofolate (R02237, EC 6.3.2.12, 6.3.2.17). Catalysed by dihydrofolate synthase / folylpolyglutamate synthase: J5O04_11110.
(12) Dihydrofolate <=> Tetrahydrofolate. Tetrahydrofolate + NAD+ <=> Dihydrofolate + NADH + H+ (R00936, EC 1.5.1.3). Catalysed by dihydrofolate reductase: J5O04_05225. Alternatively: Tetrahydrofolate + NADP+ <=> Dihydrofolate + NADPH + H+ (R00939, EC 1.5.1.3). Catalysed by dihydrofolate reductase: J5O04_05225.

[De novo purine biosynthesis, PRPP + glutamine => IMP (module M00048, complete in this genome)]
(1) 5-Phospho-alpha-D-ribose 1-diphosphate + L-Glutamine <=> 5-Phosphoribosylamine. 5-Phosphoribosylamine + Diphosphate + L-Glutamate <=> L-Glutamine + 5-Phospho-alpha-D-ribose 1-diphosphate + H2O (R01072, EC 2.4.2.14). Catalysed by amidophosphoribosyltransferase: J5O04_11870.
(2) 5-Phosphoribosylamine <=> 5'-Phosphoribosylglycinamide. ATP + 5-Phosphoribosylamine + Glycine <=> ADP + Orthophosphate + 5'-Phosphoribosylglycinamide (R04144, EC 6.3.4.13). Catalysed by phosphoribosylamine---glycine ligase: purD (J5O04_11930).
(3) 5'-Phosphoribosylglycinamide <=> 5'-Phosphoribosyl-N-formylglycinamide. 10-Formyltetrahydrofolate + 5'-Phosphoribosylglycinamide <=> Tetrahydrofolate + 5'-Phosphoribosyl-N-formylglycinamide (R04325, EC 2.1.2.2). Catalysed by phosphoribosylglycinamide formyltransferase 1: J5O04_05295. Alternatively: Formate + ATP + 5'-Phosphoribosylglycinamide <=> ADP + Orthophosphate + 5'-Phosphoribosyl-N-formylglycinamide (R06974, EC 6.3.1.21). Catalysed by phosphoribosylglycinamide formyltransferase 2: purT (J5O04_12465).
(4) 5'-Phosphoribosyl-N-formylglycinamide <=> 2-(Formamido)-N1-(5'-phosphoribosyl)acetamidine. ATP + 5'-Phosphoribosyl-N-formylglycinamide + L-Glutamine + H2O <=> ADP + Orthophosphate + 2-(Formamido)-N1-(5'-phosphoribosyl)acetamidine + L-Glutamate (R04463, EC 6.3.5.3). Catalysed by phosphoribosylformylglycinamidine synthase: J5O04_04960.
(5) 2-(Formamido)-N1-(5'-phosphoribosyl)acetamidine <=> Aminoimidazole ribotide. ATP + 2-(Formamido)-N1-(5'-phosphoribosyl)acetamidine <=> ADP + Orthophosphate + Aminoimidazole ribotide (R04208, EC 6.3.3.1). Catalysed by phosphoribosylformylglycinamidine cyclo-ligase: J5O04_11865.
(6) Aminoimidazole ribotide <=> 5-Carboxyamino-1-(5-phospho-D-ribosyl)imidazole. ATP + Aminoimidazole ribotide + HCO3- <=> ADP + Orthophosphate + 5-Carboxyamino-1-(5-phospho-D-ribosyl)imidazole (R07404, EC 6.3.4.18). Catalysed by 5-(carboxyamino)imidazole ribonucleotide synthase: J5O04_04370.
(7) 5-Carboxyamino-1-(5-phospho-D-ribosyl)imidazole <=> 1-(5-Phospho-D-ribosyl)-5-amino-4-imidazolecarboxylate (R07405, EC 5.4.99.18). Catalysed by 5-(carboxyamino)imidazole ribonucleotide mutase: purE (J5O04_04375).
(8) 1-(5-Phospho-D-ribosyl)-5-amino-4-imidazolecarboxylate <=> 1-(5'-Phosphoribosyl)-5-amino-4-(N-succinocarboxamide)-imidazole. ATP + 1-(5-Phospho-D-ribosyl)-5-amino-4-imidazolecarboxylate + L-Aspartate <=> ADP + Orthophosphate + 1-(5'-Phosphoribosyl)-5-amino-4-(N-succinocarboxamide)-imidazole (R04591, EC 6.3.2.6). Catalysed by phosphoribosylaminoimidazole-succinocarboxamide synthase: J5O04_11910.
(9) 1-(5'-Phosphoribosyl)-5-amino-4-(N-succinocarboxamide)-imidazole <=> 1-(5'-Phosphoribosyl)-5-amino-4-imidazolecarboxamide. 1-(5'-Phosphoribosyl)-5-amino-4-(N-succinocarboxamide)-imidazole <=> Fumarate + 1-(5'-Phosphoribosyl)-5-amino-4-imidazolecarboxamide (R04559, EC 4.3.2.2). Catalysed by adenylosuccinate lyase: J5O04_11915.
(10) 1-(5'-Phosphoribosyl)-5-amino-4-imidazolecarboxamide <=> 1-(5'-Phosphoribosyl)-5-formamido-4-imidazolecarboxamide. 10-Formyltetrahydrofolate + 1-(5'-Phosphoribosyl)-5-amino-4-imidazolecarboxamide <=> Tetrahydrofolate + 1-(5'-Phosphoribosyl)-5-formamido-4-imidazolecarboxamide (R04560, EC 2.1.2.3). Catalysed by phosphoribosylaminoimidazolecarboxamide formyltransferase / IMP cyclohydrolase: purH (J5O04_05300).
(11) 1-(5'-Phosphoribosyl)-5-formamido-4-imidazolecarboxamide <=> IMP. IMP + H2O <=> 1-(5'-Phosphoribosyl)-5-formamido-4-imidazolecarboxamide (R01127, EC 3.5.4.10). Catalysed by phosphoribosylaminoimidazolecarboxamide formyltransferase / IMP cyclohydrolase: purH.

[Pentose phosphate pathway (Pentose phosphate cycle) (module M00004, complete in this genome)]
(1) beta-D-Glucose 6-phosphate <=> D-Glucono-1,5-lactone 6-phosphate. beta-D-Glucose 6-phosphate + NADP+ <=> D-Glucono-1,5-lactone 6-phosphate + NADPH + H+ (R02736, EC 1.1.1.363, 1.1.1.49). Catalysed by glucose-6-phosphate 1-dehydrogenase: J5O04_07875. Alternatively: beta-D-Glucose 6-phosphate + NAD+ <=> D-Glucono-1,5-lactone 6-phosphate + NADH + H+ (R10907, EC 1.1.1.363). Catalysed by glucose-6-phosphate 1-dehydrogenase: J5O04_07875.
(2) D-Glucono-1,5-lactone 6-phosphate <=> 6-Phospho-D-gluconate. D-Glucono-1,5-lactone 6-phosphate + H2O <=> 6-Phospho-D-gluconate (R02035, EC 3.1.1.31). Catalysed by 6-phosphogluconolactonase: pgl (J5O04_07865).
(3) 6-Phospho-D-gluconate <=> D-Ribulose 5-phosphate. 6-Phospho-D-gluconate + NADP+ <=> D-Ribulose 5-phosphate + CO2 + NADPH + H+ (R01528, EC 1.1.1.44). Catalysed by 6-phosphogluconate dehydrogenase: gndA (J5O04_08445). Alternatively: 6-Phospho-D-gluconate + NAD+ <=> D-Ribulose 5-phosphate + CO2 + NADH + H+ (R10221, EC 1.1.1.343). Catalysed by 6-phosphogluconate dehydrogenase: gndA.
(4) D-Ribulose 5-phosphate <=> D-Xylulose 5-phosphate (R01529, EC 5.1.3.1). Catalysed by ribulose-phosphate 3-epimerase: rpe (J5O04_07795).
(5) From the product of step 3: D-Ribulose 5-phosphate <=> D-Ribose 5-phosphate. D-Ribose 5-phosphate <=> D-Ribulose 5-phosphate (R01056, EC 5.3.1.6). Catalysed by ribose 5-phosphate isomerase B: J5O04_11210.
(6) D-Ribose 5-phosphate + D-Xylulose 5-phosphate <=> Sedoheptulose 7-phosphate + D-Glyceraldehyde 3-phosphate. Sedoheptulose 7-phosphate + D-Glyceraldehyde 3-phosphate <=> D-Ribose 5-phosphate + D-Xylulose 5-phosphate (R01641, EC 2.2.1.1). Catalysed by transketolase: J5O04_07885.
(7) Sedoheptulose 7-phosphate + D-Glyceraldehyde 3-phosphate <=> D-Erythrose 4-phosphate + D-Fructose 6-phosphate (R08575, EC 2.2.1.2). Catalysed by transaldolase: tal (J5O04_07880).
(8) D-Erythrose 4-phosphate + D-Xylulose 5-phosphate <=> D-Fructose 6-phosphate + D-Glyceraldehyde 3-phosphate. D-Fructose 6-phosphate + D-Glyceraldehyde 3-phosphate <=> D-Erythrose 4-phosphate + D-Xylulose 5-phosphate (R01067, EC 2.2.1.1). Catalysed by transketolase: J5O04_07885.
(9) D-Fructose 6-phosphate <=> alpha-D-Glucose 6-phosphate. alpha-D-Glucose 6-phosphate <=> D-Fructose 6-phosphate (R13199, EC 5.3.1.9). Catalysed by glucose-6-phosphate isomerase: pgi (J5O04_05270).
(10) alpha-D-Glucose 6-phosphate <=> beta-D-Glucose 6-phosphate (R02739, EC 5.3.1.9). Catalysed by glucose-6-phosphate isomerase: pgi.

[Valine/isoleucine biosynthesis, pyruvate => valine / 2-oxobutanoate => isoleucine (module M00019, complete in this genome)]
(1) Pyruvate <=> (S)-2-Acetolactate. (S)-2-Acetolactate + CO2 <=> 2 Pyruvate (R00226, EC 2.2.1.6). Catalysed by acetolactate synthase I/II/III large subunit: J5O04_09100; acetolactate synthase I/III small subunit: ilvN (J5O04_09095).
(2) (S)-2-Acetolactate <=> 3-Hydroxy-3-methyl-2-oxobutanoic acid (R05071, EC 1.1.1.86). Catalysed by ketol-acid reductoisomerase: ilvC (J5O04_09090).
(3) 3-Hydroxy-3-methyl-2-oxobutanoic acid => (R)-2,3-Dihydroxy-3-methylbutanoate. (R)-2,3-Dihydroxy-3-methylbutanoate + NADP+ <=> 3-Hydroxy-3-methyl-2-oxobutanoic acid + NADPH + H+ (R04440, EC 1.1.1.86). Catalysed by ketol-acid reductoisomerase: ilvC.
- Alternative to steps 2-3: (S)-2-Acetolactate => (R)-2,3-Dihydroxy-3-methylbutanoate. (R)-2,3-Dihydroxy-3-methylbutanoate + NADP+ <=> (S)-2-Acetolactate + NADPH + H+ (R04439, EC 1.1.1.86). Catalysed by ketol-acid reductoisomerase: ilvC.
(4) (R)-2,3-Dihydroxy-3-methylbutanoate <=> 3-Methyl-2-oxobutanoic acid. (R)-2,3-Dihydroxy-3-methylbutanoate <=> 3-Methyl-2-oxobutanoic acid + H2O (R04441, EC 4.2.1.9). Catalysed by dihydroxy-acid dehydratase: ilvD (J5O04_09110).
(5) 3-Methyl-2-oxobutanoic acid <=> L-Valine. L-Valine + 2-Oxoglutarate <=> 3-Methyl-2-oxobutanoic acid + L-Glutamate (R01214, EC 2.6.1.42). Catalysed by branched-chain amino acid aminotransferase: J5O04_09945.
(6) New starting compound: 2-Oxobutanoate <=> (S)-2-Aceto-2-hydroxybutanoate. Pyruvate + 2-Oxobutanoate <=> (S)-2-Aceto-2-hydroxybutanoate + CO2 (R08648, EC 2.2.1.6). Catalysed by acetolactate synthase I/II/III large subunit: J5O04_09100; acetolactate synthase I/III small subunit: ilvN.
(7) (S)-2-Aceto-2-hydroxybutanoate <=> (R)-3-Hydroxy-3-methyl-2-oxopentanoate (R05069, EC 1.1.1.86). Catalysed by ketol-acid reductoisomerase: ilvC.
(8) (R)-3-Hydroxy-3-methyl-2-oxopentanoate => (R)-2,3-Dihydroxy-3-methylpentanoate. (R)-2,3-Dihydroxy-3-methylpentanoate + NADP+ <=> (R)-3-Hydroxy-3-methyl-2-oxopentanoate + NADPH + H+ (R05068, EC 1.1.1.86). Catalysed by ketol-acid reductoisomerase: ilvC.
(9) (R)-2,3-Dihydroxy-3-methylpentanoate <=> (S)-3-Methyl-2-oxopentanoic acid. (R)-2,3-Dihydroxy-3-methylpentanoate <=> (S)-3-Methyl-2-oxopentanoic acid + H2O (R05070, EC 4.2.1.9). Catalysed by dihydroxy-acid dehydratase: ilvD.
(10) (S)-3-Methyl-2-oxopentanoic acid <=> L-Isoleucine. L-Isoleucine + 2-Oxoglutarate <=> (S)-3-Methyl-2-oxopentanoic acid + L-Glutamate (R02199, EC 2.6.1.42). Catalysed by branched-chain amino acid aminotransferase: J5O04_09945.

[Glycolysis (Embden-Meyerhof pathway), glucose => pyruvate (module M00001, complete in this genome)]
(1) alpha-D-Glucose <=> alpha-D-Glucose 6-phosphate. ATP + alpha-D-Glucose <=> ADP + alpha-D-Glucose 6-phosphate (R01786, EC 2.7.1.2). Catalysed by glucokinase: J5O04_09865, J5O04_11435. Alternatively: Polyphosphate + alpha-D-Glucose <=> Polyphosphate + alpha-D-Glucose 6-phosphate (R02189, EC 2.7.1.63). Catalysed by polyphosphate glucokinase: J5O04_07340.
(2) alpha-D-Glucose 6-phosphate <=> D-Fructose 6-phosphate. Reaction R13199 (pgi), as in step 9 of module M00004.
(3) D-Fructose 6-phosphate <=> D-Fructose 1,6-bisphosphate. ATP + D-Fructose 6-phosphate <=> ADP + D-Fructose 1,6-bisphosphate (R00756, EC 2.7.1.11). Catalysed by ATP-dependent phosphofructokinase / diphosphate-dependent phosphofructokinase: J5O04_09160.
(4) D-Fructose 1,6-bisphosphate <=> Glycerone phosphate + D-Glyceraldehyde 3-phosphate (R01068, EC 4.1.2.13). Catalysed by fructose-bisphosphate aldolase, class II: fbaA (J5O04_00010).
(5) Glycerone phosphate <=> D-Glyceraldehyde 3-phosphate. D-Glyceraldehyde 3-phosphate <=> Glycerone phosphate (R01015, EC 5.3.1.1). Catalysed by triosephosphate isomerase (TIM): J5O04_07855.
(6) D-Glyceraldehyde 3-phosphate <=> 3-Phospho-D-glyceroyl phosphate. D-Glyceraldehyde 3-phosphate + Orthophosphate + NAD+ <=> 3-Phospho-D-glyceroyl phosphate + NADH + H+ (R01061, EC 1.2.1.12). Catalysed by glyceraldehyde 3-phosphate dehydrogenase (phosphorylating): J5O04_05625, gap (J5O04_07845).
(7) 3-Phospho-D-glyceroyl phosphate <=> 3-Phospho-D-glycerate. ATP + 3-Phospho-D-glycerate <=> ADP + 3-Phospho-D-glyceroyl phosphate (R01512, EC 2.7.2.3). Catalysed by phosphoglycerate kinase: J5O04_07850.
(8) 3-Phospho-D-glycerate <=> 2-Phospho-D-glycerate. 2-Phospho-D-glycerate <=> 3-Phospho-D-glycerate (R01518, EC 5.4.2.11). Catalysed by 2,3-bisphosphoglycerate-dependent phosphoglycerate mutase: J5O04_03070.
(9) 2-Phospho-D-glycerate <=> Phosphoenolpyruvate. 2-Phospho-D-glycerate <=> Phosphoenolpyruvate + H2O (R00658, EC 4.2.1.11). Catalysed by enolase 1/2/3: eno (J5O04_05810).
(10) Phosphoenolpyruvate <=> Pyruvate. ATP + Pyruvate <=> ADP + Phosphoenolpyruvate (R00200, EC 2.7.1.40). Catalysed by pyruvate kinase: pyk (J5O04_06485).

[Histidine biosynthesis, PRPP => histidine (module M00026, complete in this genome)]
(1) 5-Phospho-alpha-D-ribose 1-diphosphate <=> 1-(5-Phospho-D-ribosyl)-ATP. 1-(5-Phospho-D-ribosyl)-ATP + Diphosphate <=> ATP + 5-Phospho-alpha-D-ribose 1-diphosphate (R01071, EC 2.4.2.17). Catalysed by ATP phosphoribosyltransferase: J5O04_08165.
(2) 1-(5-Phospho-D-ribosyl)-ATP <=> Phosphoribosyl-AMP. 1-(5-Phospho-D-ribosyl)-ATP + H2O <=> Phosphoribosyl-AMP + Diphosphate (R04035, EC 3.6.1.31). Catalysed by phosphoribosyl-ATP pyrophosphohydrolase: J5O04_08160.
(3) Phosphoribosyl-AMP <=> 5-(5-Phospho-D-ribosylaminoformimino)-1-(5-phosphoribosyl)-imidazole-4-carboxamide. Phosphoribosyl-AMP + H2O <=> 5-(5-Phospho-D-ribosylaminoformimino)-1-(5-phosphoribosyl)-imidazole-4-carboxamide (R04037, EC 3.5.4.19). Catalysed by phosphoribosyl-AMP cyclohydrolase: hisI (J5O04_06465).
(4) 5-(5-Phospho-D-ribosylaminoformimino)-1-(5-phosphoribosyl)-imidazole-4-carboxamide <=> N-(5'-Phospho-D-1'-ribulosylformimino)-5-amino-1-(5''-phospho-D-ribosyl)-4-imidazolecarboxamide (R04640, EC 5.3.1.16). Catalysed by phosphoribosyl isomerase A: priA (J5O04_06450).
(5) N-(5'-Phospho-D-1'-ribulosylformimino)-5-amino-1-(5''-phospho-D-ribosyl)-4-imidazolecarboxamide <=> D-erythro-1-(Imidazol-4-yl)glycerol 3-phosphate. N-(5'-Phospho-D-1'-ribulosylformimino)-5-amino-1-(5''-phospho-D-ribosyl)-4-imidazolecarboxamide + L-Glutamine <=> D-erythro-1-(Imidazol-4-yl)glycerol 3-phosphate + 1-(5'-Phosphoribosyl)-5-amino-4-imidazolecarboxamide + L-Glutamate (R04558, EC 4.3.2.10). Catalysed by imidazole glycerol-phosphate synthase subunit HisF: hisF (J5O04_06460); imidazole glycerol-phosphate synthase subunit HisH: hisH (J5O04_06445).
(6) D-erythro-1-(Imidazol-4-yl)glycerol 3-phosphate <=> 3-(Imidazol-4-yl)-2-oxopropyl phosphate. D-erythro-1-(Imidazol-4-yl)glycerol 3-phosphate <=> 3-(Imidazol-4-yl)-2-oxopropyl phosphate + H2O (R03457, EC 4.2.1.19). Catalysed by imidazoleglycerol-phosphate dehydratase: hisB (J5O04_06430).
(7) 3-(Imidazol-4-yl)-2-oxopropyl phosphate <=> L-Histidinol phosphate. L-Histidinol phosphate + 2-Oxoglutarate <=> 3-(Imidazol-4-yl)-2-oxopropyl phosphate + L-Glutamate (R03243, EC 2.6.1.9). Catalysed by histidinol-phosphate aminotransferase: hisC (J5O04_04830), J5O04_06425, J5O04_10130.
(8) L-Histidinol phosphate <=> L-Histidinol. L-Histidinol phosphate + H2O <=> L-Histidinol + Orthophosphate (R03013, EC 3.1.3.15). Catalysed by histidinol-phosphatase: hisN (J5O04_04895).
(9) L-Histidinol <=> L-Histidinal. L-Histidinol + NAD+ <=> L-Histidinal + NADH + H+ (R03012, EC 1.1.1.23). Catalysed by histidinol dehydrogenase: hisD (J5O04_06420).
(10) L-Histidinal <=> L-Histidine. L-Histidinal + H2O + NAD+ <=> L-Histidine + NADH + H+ (R01163, EC 1.1.1.23). Catalysed by histidinol dehydrogenase: hisD.

[Cobalamin biosynthesis, cobyrinate a,c-diamide => cobalamin (module M00122, complete in this genome)]
(1) Cob(II)yrinate a,c diamide <=> Adenosyl cobyrinate a,c diamide. 2 ATP + 2 Cob(II)yrinate a,c diamide + [Reduced NADPH---hemoprotein reductase] <=> 2 Triphosphate + 2 Adenosyl cobyrinate a,c diamide + [Oxidized NADPH---hemoprotein reductase] (R12184, EC 2.5.1.17). Catalysed by cob(I)alamin adenosyltransferase: J5O04_11710; cob(I)alamin adenosyltransferase: cobO (J5O04_06880).
(2) Adenosyl cobyrinate a,c diamide <=> Adenosyl cobyrinate hexaamide. Adenosyl cobyrinate a,c diamide + 4 L-Glutamine + 4 ATP + 4 H2O <=> Adenosyl cobyrinate hexaamide + 4 L-Glutamate + 4 Orthophosphate + 4 ADP (R05225, EC 6.3.5.10). Catalysed by adenosylcobyric acid synthase: J5O04_06855.
(3) Adenosyl cobyrinate hexaamide <=> Adenosyl cobinamide. ATP + Adenosyl cobyrinate hexaamide + (R)-1-Aminopropan-2-ol <=> ADP + Orthophosphate + Adenosyl cobinamide (R07302, EC 6.3.1.10). Catalysed by adenosylcobinamide-phosphate synthase: cobD (J5O04_10150).
(4) Adenosyl cobinamide <=> Adenosyl cobinamide phosphate. Adenosyl cobinamide + ATP <=> Adenosyl cobinamide phosphate + ADP (R05221, EC 2.7.1.156). Catalysed by adenosylcobinamide kinase / adenosylcobinamide-phosphate guanylyltransferase: cobU (J5O04_09930). Alternatively: Adenosyl cobinamide + GTP <=> Adenosyl cobinamide phosphate + GDP (R06558, EC 2.7.1.156). Catalysed by adenosylcobinamide kinase / adenosylcobinamide-phosphate guanylyltransferase: cobU.
